Pathway: Purine metabolism - Streptococcus pyogenes MGAS2096 (serotype M12)
KEGG pathway spj00230
Organism: Streptococcus pyogenes MGAS2096 (serotype M12) (Prokaryotes > Bacteria > Bacilli > Streptococcus)
The steps and any description are KEGG's general ones. This genome's genes are matched to them by orthology.
Class: Metabolism > Nucleotide metabolism

[De novo purine biosynthesis, PRPP + glutamine => IMP (module M00048, complete in this genome)]
1. 5-Phospho-alpha-D-ribose 1-diphosphate + L-Glutamine => 5-Phosphoribosylamine. 5-Phosphoribosylamine + Diphosphate + L-Glutamate <=> L-Glutamine + 5-Phospho-alpha-D-ribose 1-diphosphate + H2O (R01072, EC 2.4.2.14). Catalysed by amidophosphoribosyltransferase: purF (MGAS2096_Spy0025).
2. 5-Phosphoribosylamine => 5'-Phosphoribosylglycinamide. ATP + 5-Phosphoribosylamine + Glycine <=> ADP + Orthophosphate + 5'-Phosphoribosylglycinamide (R04144, EC 6.3.4.13). Catalysed by phosphoribosylamine---glycine ligase: purD (MGAS2096_Spy0030).
3. 5'-Phosphoribosylglycinamide => 5'-Phosphoribosyl-N-formylglycinamide. 10-Formyltetrahydrofolate + 5'-Phosphoribosylglycinamide <=> Tetrahydrofolate + 5'-Phosphoribosyl-N-formylglycinamide (R04325, EC 2.1.2.2). Catalysed by phosphoribosylglycinamide formyltransferase 1: purN (MGAS2096_Spy0027).
4. 5'-Phosphoribosyl-N-formylglycinamide => 2-(Formamido)-N1-(5'-phosphoribosyl)acetamidine. ATP + 5'-Phosphoribosyl-N-formylglycinamide + L-Glutamine + H2O <=> ADP + Orthophosphate + 2-(Formamido)-N1-(5'-phosphoribosyl)acetamidine + L-Glutamate (R04463, EC 6.3.5.3). Catalysed by phosphoribosylformylglycinamidine synthase: MGAS2096_Spy0024.
5. 2-(Formamido)-N1-(5'-phosphoribosyl)acetamidine => Aminoimidazole ribotide. ATP + 2-(Formamido)-N1-(5'-phosphoribosyl)acetamidine <=> ADP + Orthophosphate + Aminoimidazole ribotide (R04208, EC 6.3.3.1). Catalysed by phosphoribosylformylglycinamidine cyclo-ligase: purM (MGAS2096_Spy0026).
6. Aminoimidazole ribotide => 5-Carboxyamino-1-(5-phospho-D-ribosyl)imidazole. ATP + Aminoimidazole ribotide + HCO3- <=> ADP + Orthophosphate + 5-Carboxyamino-1-(5-phospho-D-ribosyl)imidazole (R07404, EC 6.3.4.18). Catalysed by 5-(carboxyamino)imidazole ribonucleotide synthase: purK (MGAS2096_Spy0032).
7. 5-Carboxyamino-1-(5-phospho-D-ribosyl)imidazole <=> 1-(5-Phospho-D-ribosyl)-5-amino-4-imidazolecarboxylate (R07405, EC 5.4.99.18). Catalysed by 5-(carboxyamino)imidazole ribonucleotide mutase: purE (MGAS2096_Spy0031).
8. 1-(5-Phospho-D-ribosyl)-5-amino-4-imidazolecarboxylate <=> 1-(5'-Phosphoribosyl)-5-amino-4-(N-succinocarboxamide)-imidazole. ATP + 1-(5-Phospho-D-ribosyl)-5-amino-4-imidazolecarboxylate + L-Aspartate <=> ADP + Orthophosphate + 1-(5'-Phosphoribosyl)-5-amino-4-(N-succinocarboxamide)-imidazole (R04591, EC 6.3.2.6). Catalysed by phosphoribosylaminoimidazole-succinocarboxamide synthase: MGAS2096_Spy0023.
9. 1-(5'-Phosphoribosyl)-5-amino-4-(N-succinocarboxamide)-imidazole <=> 1-(5'-Phosphoribosyl)-5-amino-4-imidazolecarboxamide. 1-(5'-Phosphoribosyl)-5-amino-4-(N-succinocarboxamide)-imidazole <=> Fumarate + 1-(5'-Phosphoribosyl)-5-amino-4-imidazolecarboxamide (R04559, EC 4.3.2.2). Catalysed by adenylosuccinate lyase: purB (MGAS2096_Spy0035).
10. 1-(5'-Phosphoribosyl)-5-amino-4-imidazolecarboxamide => 1-(5'-Phosphoribosyl)-5-formamido-4-imidazolecarboxamide. 10-Formyltetrahydrofolate + 1-(5'-Phosphoribosyl)-5-amino-4-imidazolecarboxamide <=> Tetrahydrofolate + 1-(5'-Phosphoribosyl)-5-formamido-4-imidazolecarboxamide (R04560, EC 2.1.2.3). Catalysed by phosphoribosylaminoimidazolecarboxamide formyltransferase / IMP cyclohydrolase: MGAS2096_Spy0028.
11. 1-(5'-Phosphoribosyl)-5-formamido-4-imidazolecarboxamide <=> IMP. IMP + H2O <=> 1-(5'-Phosphoribosyl)-5-formamido-4-imidazolecarboxamide (R01127, EC 3.5.4.10). Catalysed by phosphoribosylaminoimidazolecarboxamide formyltransferase / IMP cyclohydrolase: MGAS2096_Spy0028.

[Guanine ribonucleotide biosynthesis, IMP => GDP,GTP (module M00050, complete in this genome)]
1. IMP => Xanthosine 5'-phosphate. IMP + NAD+ + H2O <=> Xanthosine 5'-phosphate + NADH + H+ (R01130, EC 1.1.1.205). Catalysed by IMP dehydrogenase: guaB (MGAS2096_Spy1888).
2. Xanthosine 5'-phosphate => GMP. ATP + Xanthosine 5'-phosphate + Ammonia <=> AMP + Diphosphate + GMP (R01230, EC 6.3.5.2). Catalysed by GMP synthase (glutamine-hydrolysing): guaA (MGAS2096_Spy0978). Alternatively: ATP + Xanthosine 5'-phosphate + L-Glutamine + H2O <=> AMP + Diphosphate + GMP + L-Glutamate (R01231, EC 6.3.5.2). Catalysed by GMP synthase (glutamine-hydrolysing): guaA.
3. GMP <=> GDP. ATP + GMP <=> ADP + GDP (R00332, EC 2.7.4.8). Catalysed by guanylate kinase: gmk (MGAS2096_Spy1362).
4. GDP <=> GTP. ATP + GDP <=> ADP + GTP (R00330, EC 2.7.4.6). Catalysed by nucleoside-diphosphate kinase: MGAS2096_Spy0848.

[Adenine ribonucleotide biosynthesis, IMP => ADP,ATP (module M00049, complete in this genome)]
1. IMP => N6-(1,2-Dicarboxyethyl)-AMP. GTP + IMP + L-Aspartate <=> GDP + Orthophosphate + N6-(1,2-Dicarboxyethyl)-AMP (R01135, EC 6.3.4.4). Catalysed by adenylosuccinate synthase: purA (MGAS2096_Spy0142).
2. N6-(1,2-Dicarboxyethyl)-AMP => AMP. N6-(1,2-Dicarboxyethyl)-AMP <=> Fumarate + AMP (R01083, EC 4.3.2.2). Catalysed by adenylosuccinate lyase: purB.
3. AMP <=> ADP. ATP + AMP <=> 2 ADP (R00127, EC 2.7.4.3). Catalysed by adenylate kinase: adk (MGAS2096_Spy0068).
4. ADP <=> ATP. ATP + NDP <=> ADP + Nucleoside triphosphate (R00331, EC 2.7.4.6). Catalysed by nucleoside-diphosphate kinase: MGAS2096_Spy0848.

[Deoxyribonucleotide biosynthesis, ADP/GDP/CDP/UDP => dATP/dGTP/dCTP/dUTP (module M00053, complete in this genome)]
1. ADP => dADP. dADP + Thioredoxin disulfide + H2O <=> Thioredoxin + ADP (R02017, EC 1.17.4.1). Catalysed by ribonucleoside-diphosphate reductase alpha chain: nrdE1 (MGAS2096_Spy0368), nrdE2 (MGAS2096_Spy1188); ribonucleoside-diphosphate reductase beta chain: nrdF1 (MGAS2096_Spy0366), nrdF2 (MGAS2096_Spy1189).
2. dADP <=> dATP. ATP + dADP <=> ADP + dATP (R01137, EC 2.7.4.6). Catalysed by nucleoside-diphosphate kinase: MGAS2096_Spy0848.
3. New starting compound: GDP => dGDP. dGDP + Thioredoxin disulfide + H2O <=> GDP + Thioredoxin (R02019, EC 1.17.4.1). Catalysed by ribonucleoside-diphosphate reductase alpha chain: nrdE1, nrdE2; ribonucleoside-diphosphate reductase beta chain: nrdF1, nrdF2.
4. dGDP <=> dGTP. ATP + dGDP <=> ADP + dGTP (R01857, EC 2.7.4.6). Catalysed by nucleoside-diphosphate kinase: MGAS2096_Spy0848.
5. New starting compound: CDP => dCDP. dCDP + Thioredoxin disulfide + H2O <=> Thioredoxin + CDP (R02024, EC 1.17.4.1). Catalysed by ribonucleoside-diphosphate reductase alpha chain: nrdE1, nrdE2; ribonucleoside-diphosphate reductase beta chain: nrdF1, nrdF2.
6. dCDP => dCTP. ATP + dCDP <=> ADP + dCTP (R02326, EC 2.7.4.6). Catalysed by nucleoside-diphosphate kinase: MGAS2096_Spy0848.
7. New starting compound: UDP => dUDP. dUDP + Thioredoxin disulfide + H2O <=> Thioredoxin + UDP (R02018, EC 1.17.4.1). Catalysed by ribonucleoside-diphosphate reductase alpha chain: nrdE1, nrdE2; ribonucleoside-diphosphate reductase beta chain: nrdF1, nrdF2.
8. dUDP => dUTP. ATP + dUDP <=> ADP + dUTP (R02331, EC 2.7.4.6). Catalysed by nucleoside-diphosphate kinase: MGAS2096_Spy0848.

[Guanine ribonucleotide degradation, GMP => Urate (module M00959, partly present)]
1. GMP => Guanosine. GMP + H2O <=> Guanosine + Orthophosphate (R01227, EC 3.1.3.5). Catalysed by 5'-nucleotidase: MGAS2096_Spy0749.
2. Guanosine <=> Guanine. Guanosine + Orthophosphate <=> Guanine + alpha-D-Ribose 1-phosphate (R02147, EC 2.4.2.1). Catalysed by purine-nucleoside phosphorylase: punA (MGAS2096_Spy0770); purine-nucleoside phosphorylase: deoD2 (MGAS2096_Spy0771).
3. Guanine => Xanthine. Reaction R01676. No gene is listed for this step.
4. Xanthine => Urate. Reaction R02103 or R02107. No gene is listed for this step.

[Further reactions]
  IMP => Inosine. IMP + H2O <=> Inosine + Orthophosphate (R01126, EC 3.1.3.5). Catalysed by 5'-nucleotidase: MGAS2096_Spy0749.
  AMP => Adenosine. AMP + H2O <=> Adenosine + Orthophosphate (R00183, EC 3.1.3.5). Catalysed by 5'-nucleotidase: MGAS2096_Spy0749.
  Inosine <=> Hypoxanthine. Inosine + Orthophosphate <=> Hypoxanthine + alpha-D-Ribose 1-phosphate (R01863, EC 2.4.2.1). Catalysed by purine-nucleoside phosphorylase: punA; purine-nucleoside phosphorylase: deoD2.
  D-Ribose 5-phosphate => 5-Phospho-alpha-D-ribose 1-diphosphate. ATP + D-Ribose 5-phosphate <=> AMP + 5-Phospho-alpha-D-ribose 1-diphosphate (R01049, EC 2.7.6.1). Catalysed by ribose-phosphate pyrophosphokinase: MGAS2096_Spy0920, prsA2 (MGAS2096_Spy0019).
  1-(5'-Phosphoribosyl)-5-amino-4-imidazolecarboxamide <=> 5-Amino-4-imidazolecarboxyamide. 1-(5'-Phosphoribosyl)-5-amino-4-imidazolecarboxamide + Diphosphate <=> 5-Amino-4-imidazolecarboxyamide + 5-Phospho-alpha-D-ribose 1-diphosphate (R04378, EC 2.4.2.7). Catalysed by adenine phosphoribosyltransferase: apt (MGAS2096_Spy0800).
  Hypoxanthine => IMP. IMP + Diphosphate <=> Hypoxanthine + 5-Phospho-alpha-D-ribose 1-diphosphate (R01132, EC 2.4.2.8). Catalysed by hypoxanthine phosphoribosyltransferase: MGAS2096_Spy0012.
  Adenine <=> Deoxyadenosine. Deoxyadenosine + Orthophosphate <=> Adenine + 2-Deoxy-D-ribose 1-phosphate (R02557, EC 2.4.2.1). Catalysed by purine-nucleoside phosphorylase: punA; purine-nucleoside phosphorylase: deoD2.
  dAMP <=> dADP. ATP + dAMP <=> ADP + dADP (R01547, EC 2.7.4.3). Catalysed by adenylate kinase: adk.
  dAMP <=> Deoxyadenosine. dAMP + H2O <=> Deoxyadenosine + Orthophosphate (R02088, EC 3.1.3.5). Catalysed by 5'-nucleotidase: MGAS2096_Spy0749.
  Deoxyinosine <=> Hypoxanthine. Deoxyinosine + Orthophosphate <=> Hypoxanthine + 2-Deoxy-D-ribose 1-phosphate (R02748, EC 2.4.2.1). Catalysed by purine-nucleoside phosphorylase: punA; purine-nucleoside phosphorylase: deoD2.
  AMP <=> Adenine. AMP + Diphosphate <=> Adenine + 5-Phospho-alpha-D-ribose 1-diphosphate (R00190, EC 2.4.2.7). Catalysed by adenine phosphoribosyltransferase: apt.
  Adenosine <=> Adenine. Adenosine + Orthophosphate <=> Adenine + alpha-D-Ribose 1-phosphate (R01561, EC 2.4.2.1). Catalysed by purine-nucleoside phosphorylase: punA; purine-nucleoside phosphorylase: deoD2.
  Xanthine => Xanthosine 5'-phosphate. Xanthosine 5'-phosphate + Diphosphate <=> Xanthine + 5-Phospho-alpha-D-ribose 1-diphosphate (R02142, EC 2.4.2.22, 2.4.2.8). Catalysed by hypoxanthine phosphoribosyltransferase: MGAS2096_Spy0012; xanthine phosphoribosyltransferase: xpt (MGAS2096_Spy0932).
  Xanthosine 5'-phosphate => Xanthosine. Xanthosine 5'-phosphate + H2O <=> Xanthosine + Orthophosphate (R02719, EC 3.1.3.5). Catalysed by 5'-nucleotidase: MGAS2096_Spy0749.
  Xanthosine <=> Xanthine. Xanthosine + Orthophosphate <=> Xanthine + alpha-D-Ribose 1-phosphate (R02297, EC 2.4.2.1). Catalysed by purine-nucleoside phosphorylase: punA; purine-nucleoside phosphorylase: deoD2.
  Carbamoyl phosphate => HCO3- + Ammonia. ATP + Ammonia + HCO3- <=> ADP + Carbamoyl phosphate + H2O (R00150, EC 2.7.2.2). Catalysed by carbamate kinase: arcC (MGAS2096_Spy1289).
  ATP => dATP. ATP + Formate <=> dATP + CO2 + H2O (R11634, EC 1.1.98.6). Catalysed by ribonucleoside-triphosphate reductase (formate): nrdD (MGAS2096_Spy1826).
  GMP => IMP. IMP + Ammonia + NADP+ <=> GMP + NADPH + H+ (R01134, EC 1.7.1.7). Catalysed by GMP reductase: guaC (MGAS2096_Spy0931).
  Guanine => GMP. GMP + Diphosphate <=> Guanine + 5-Phospho-alpha-D-ribose 1-diphosphate (R01229, EC 2.4.2.22, 2.4.2.8). Catalysed by hypoxanthine phosphoribosyltransferase: MGAS2096_Spy0012; xanthine phosphoribosyltransferase: xpt.
  dGTP => dGMP. dGTP + H2O <=> dGMP + Diphosphate (R01855, EC 3.6.1.-). Catalysed by XTP/dITP diphosphohydrolase: MGAS2096_Spy0321.
  dGMP <=> Deoxyguanosine. dGMP + H2O <=> Deoxyguanosine + Orthophosphate (R01968, EC 3.1.3.5). Catalysed by 5'-nucleotidase: MGAS2096_Spy0749.
  dGMP <=> dGDP. ATP + dGMP <=> ADP + dGDP (R02090, EC 2.7.4.8). Catalysed by guanylate kinase: gmk.
  N6-Succino-2-amino-2'-deoxyadenylate => dZMP. N6-Succino-2-amino-2'-deoxyadenylate <=> dZMP + Fumarate (R12851, EC 4.3.2.2). Catalysed by adenylosuccinate lyase: purB.
  dZMP => dZDP. dZMP + ATP <=> dZDP + ADP (R12852, EC 2.7.4.8). Catalysed by guanylate kinase: gmk.
  dZDP => dZTP. dZDP + ATP <=> dZTP + ADP (R12853, EC 2.7.4.6). Catalysed by nucleoside-diphosphate kinase: MGAS2096_Spy0848.
  Deoxyguanosine <=> Guanine. Deoxyguanosine + Orthophosphate <=> Guanine + 2-Deoxy-D-ribose 1-phosphate (R01969, EC 2.4.2.1). Catalysed by purine-nucleoside phosphorylase: punA; purine-nucleoside phosphorylase: deoD2.
  GTP => Guanosine 3'-diphosphate 5'-triphosphate. ATP + GTP <=> AMP + Guanosine 3'-diphosphate 5'-triphosphate (R00429, EC 2.7.6.5). Catalysed by GTP diphosphokinase / guanosine-3',5'-bis(diphosphate) 3'-diphosphatase: relA (MGAS2096_Spy1709); GTP pyrophosphokinase: MGAS2096_Spy0922, MGAS2096_Spy0923, MGAS2096_Spy0750.
  Guanosine 3',5'-bis(diphosphate) <=> GDP. Guanosine 3',5'-bis(diphosphate) + H2O <=> GDP + Diphosphate (R00336, EC 3.1.7.2). Catalysed by GTP diphosphokinase / guanosine-3',5'-bis(diphosphate) 3'-diphosphatase: relA.
  GTP => dGTP. GTP + Formate <=> dGTP + CO2 + H2O (R11633, EC 1.1.98.6). Catalysed by ribonucleoside-triphosphate reductase (formate): nrdD.
  IDP <=> ITP. ATP + IDP <=> ADP + ITP (R00722, EC 2.7.4.6). Catalysed by nucleoside-diphosphate kinase: MGAS2096_Spy0848.
  ITP => IMP. ITP + H2O <=> IMP + Diphosphate (R00720, EC 3.6.1.66). Catalysed by XTP/dITP diphosphohydrolase: MGAS2096_Spy0321.
  ADP-ribose => D-Ribose 5-phosphate. ADP-ribose + H2O <=> AMP + D-Ribose 5-phosphate (R01054, EC 3.6.1.13, 3.6.1.-). Catalysed by ADP-ribose diphosphatase: MGAS2096_Spy0382.
  alpha-D-Ribose 1-phosphate <=> D-Ribose 5-phosphate (R01057, EC 5.4.2.2, 5.4.2.7). Catalysed by phosphoglucomutase: pgmA (MGAS2096_Spy0997); phosphopentomutase: deoB (MGAS2096_Spy0768).
  XTP => Xanthosine 5'-phosphate. XTP + H2O <=> Xanthosine 5'-phosphate + Diphosphate (R02720, EC 3.6.1.66). Catalysed by XTP/dITP diphosphohydrolase: MGAS2096_Spy0321.
  dIDP <=> dITP. ATP + dIDP <=> ADP + dITP (R03530, EC 2.7.4.6). Catalysed by nucleoside-diphosphate kinase: MGAS2096_Spy0848.
  dITP => 2'-Deoxyinosine 5'-phosphate. dITP + H2O <=> 2'-Deoxyinosine 5'-phosphate + Diphosphate (R03531, EC 3.6.1.66). Catalysed by XTP/dITP diphosphohydrolase: MGAS2096_Spy0321.

[Modules complete in this genome]
  De novo purine biosynthesis, PRPP + glutamine => IMP (M00048)
  Adenine ribonucleotide biosynthesis, IMP => ADP,ATP (M00049)
  Guanine ribonucleotide biosynthesis, IMP => GDP,GTP (M00050)
  Deoxyribonucleotide biosynthesis, ADP/GDP/CDP/UDP => dATP/dGTP/dCTP/dUTP (M00053)
  PRPP biosynthesis, ribose-5P => PRPP (M00005)
